A KEGG organism pathway
Organism: Halomonas sp. SS10-MC5 (Prokaryotes > Bacteria > other Gammaproteobacteria > Halomonas)
Derived from the reference map by orthology, which does not show that the pathway is active here.

[Reactions]
- 1-Hydroxymethylnaphthalene => 1-Naphthaldehyde. 1-Hydroxymethylnaphthalene + NAD+ <=> 1-Naphthaldehyde + NADH + H+ (R06917, EC 1.1.1.1). Catalysed by alcohol dehydrogenase: I4484_03540; S-(hydroxymethyl)glutathione dehydrogenase / alcohol dehydrogenase: I4484_18755, I4484_04990; alcohol dehydrogenase, propanol-preferring: I4484_14025.
- (2-Naphthyl)methanol => 2-Naphthaldehyde. (2-Naphthyl)methanol + NAD+ <=> 2-Naphthaldehyde + NADH + H+ (R06927, EC 1.1.1.1). Catalysed by alcohol dehydrogenase: I4484_03540; S-(hydroxymethyl)glutathione dehydrogenase / alcohol dehydrogenase: I4484_18755, I4484_04990; alcohol dehydrogenase, propanol-preferring: I4484_14025.

This pathway is Naphthalene degradation - Halomonas sp. SS10-MC5.
KEGG pathway hcam00626
Class: Metabolism > Xenobiotics biodegradation and metabolism
